Gut microbiome atlas model msp_0092: Arginine and proline metabolism
Organism: Sutterella wadsworthensis 1 (metagenomic species pangenome msp_0092)
26 reactions.
The model file names no subsystems; reactions are grouped by the subsystem or pathway that their identifiers have in BiGG, VMH, KEGG or MetaCyc, so a group may be only a fragment of its pathway.

reaction | equation | compartment | EC | gene rule | PMID
rxn00395: L-Arginine iminohydrolase | H2O + L-Arginine → NH3 + Citrulline | cytosol | 3.5.3.6 | - | -
rxn00469: N2-Acetyl-L-ornithine amidohydrolase | H2O + N-Acetylornithine → Acetate + Ornithine | cytosol | 3.5.1.14, 3.5.1.16 | - | -
rxn00470: L-Ornithine carboxy-lyase | Ornithine + H+ → CO2 + Putrescine | cytosol | 4.1.1.17 | - | -
rxn01019: Carbamoyl-phosphate:L-ornithine carbamoyltransferase | Ornithine + Carbamoylphosphate → Phosphate + 2 H+ + Citrulline | cytosol | 2.1.3.3 | - | -
rxn00560: Urea:carbon-dioxide ligase (ADP-forming) | ATP + Urea + H2CO3 → ADP + Phosphate + H+ + Allophanate | cytosol | 6.3.4.6 | - | -
rxn00853: N-Carbamoylputrescine amidohydrolase | H2O + 2 H+ + N-Carbamoylputrescine → CO2 + NH3 + Putrescine | cytosol | 3.5.1.53 | - | -
rxn00929: L-Proline:NAD+ 5-oxidoreductase | NAD + L-Proline ⇌ NADH + H+ + 1-Pyrroline-5-carboxylate | cytosol | 1.5.1.2 | - | -
rxn00931: L-Proline:NADP+ 5-oxidoreductase | NADP + L-Proline ⇌ NADPH + H+ + 1-Pyrroline-5-carboxylate | cytosol | 1.5.1.2 | - | -
rxn00933: L-Proline racemase | L-Proline ⇌ D-Proline | cytosol | 5.1.1.4 | - | -
rxn02029: 5-Aminopentanoate:lipoate oxidoreductase (cyclizing) | H+ + D-Proline + Dihydrolipoate → 5-Aminopentanoate + Lipoate | cytosol | 1.4.1.12, 1.21.4.1 | - | -
rxn01459: 4-Aminobutyraldehyde:NAD+ oxidoreductase | H2O + NADP + 4-Aminobutanal → NADPH + 2 H+ + GABA | cytosol | 1.2.1.3 | - | -
rxn01464: alpha-Aminobutyryl histidine hydrolase | H2O + Homocarnosine ⇌ L-Histidine + GABA | cytosol | 3.4.13.3 | - | -
rxn01637: N2-Acetyl-L-ornithine:2-oxoglutarate aminotransferase | 2-Oxoglutarate + N-Acetylornithine ⇌ L-Glutamate + 2-Acetamido-5-oxopentanoate | cytosol | 2.6.1.11 | - | -
rxn00179: ATP:L-glutamate 5-phosphotransferase | ATP + L-Glutamate + H+ ⇌ ADP + L-Glutamyl 5-phosphate | cytosol | 2.7.2.11 | - | -
rxn02373: L-Glutamate-5-semialdehyde:NADP+ 5-oxidoreductase (phosphorylationg) | NADP + Phosphate + L-Glutamate5-semialdehyde ⇌ NADPH + L-Glutamyl 5-phosphate | cytosol | 1.2.1.41 | - | -
rxn00192: Acetyl-CoA:L-glutamate N-acetyltransferase | Acetyl-CoA + L-Glutamate → CoA + H+ + N-Acetyl-L-glutamate | cytosol | 2.3.1.1 | - | -
rxn01917: ATP:N-acetyl-L-glutamate 5-phosphotransferase | ATP + H+ + N-Acetyl-L-glutamate ⇌ ADP + n-acetylglutamyl-phosphate | cytosol | 2.7.2.8 | - | -
rxn02465: N-Acetyl-L-glutamate-5-semialdehyde:NADP+ 5-oxidoreductase | NADP + Phosphate + 2-Acetamido-5-oxopentanoate ⇌ NADPH + n-acetylglutamyl-phosphate | cytosol | 1.2.1.38 | - | -
rxn01851: 4-aminobutanal:NAD+ 1-oxidoreductase | H2O + NAD + 4-Aminobutanal → NADH + 2 H+ + GABA | cytosol | 1.2.1.19, 1.2.1.3 | - | -
rxn02090: Creatinine iminohydrolase | H2O + H+ + Creatinine → NH3 + N-Methylhydantoin | cytosol | 3.5.4.21 | - | -
rxn02275: 4-Guanidinobutanamide amidohydrolase | H2O + 4-Guanidinobutanamide → NH3 + 4-Guanidinobutanoate | cytosol | 3.5.1.4 | - | -
rxn02356: trans-4-Hydroxy-L-proline:NAD+ 5-oxidoreductase | NAD + trans-4-Hydroxy-L-proline ⇌ NADH + H+ + 3-Hydroxy-L-1-pyrroline-5-carboxylate | cytosol | 1.5.1.2, 1.5.1.12 | - | -
rxn02358: trans-4-Hydroxy-L-proline:NADP+ 5-oxidoreductase | NADP + trans-4-Hydroxy-L-proline ⇌ NADPH + H+ + 3-Hydroxy-L-1-pyrroline-5-carboxylate | cytosol | 1.5.1.2, 1.5.1.12 | - | -
rxn03037: trans-L-3-Hydroxyproline hydro-lyase | trans-L-3-Hydroxyproline → H2O + 1-Pyrroline-2-carboxylate | cytosol | 4.2.1.77 | - | -
rxn03423: N4-Acetylaminobutanal:NAD+ oxidoreductase | H2O + NAD + N4-Acetylaminobutanal → NADH + 2 H+ + 4-Acetamidobutanoate | cytosol | 1.2.1.3 | - | -
rxn05124 | H2O + O2 + gamma-L-Glutamylputrescine → NH3 + H2O2 + gamma-glutamyl-gamma-butyraldehyde | cytosol | 1.4.3.- | - | -